Glycolysis / Gluconeogenesis in Homo sapiens
Subsystem of blankName (saracardoso/Metabolic_Models), a genome-scale metabolic model of Homo sapiens. It holds 40 reactions and 81 genes.

- ethanol + NAD+ -> acetaldehyde + H+ + NADH in the cytosol. MAR03905 (EC 1.1.1.1, 1.1.1.71), encoded by ADHFE1 or ADH6 or PTGR3 or ADH1A or ADH7 or ADH1B or ADH5 or ADH4 or ADH1C. PMID 10868354, 12491384, 12818203, 14674758, 15289102, 15299346, 15327949, 15682493, 15713978. Closed in the default model.
- acetaldehyde + H2O + NADP+ -> acetate + 2 H+ + NADPH in the cytosol. MAR04283 (EC 1.2.1.5), encoded by ALDH3B1 or ALDH3A1 or ALDH3B2 or ALDH1A3. PMID 16411662, 2060039, 7779080, 8155713, 8605195, 9228057. Closed in the default model.
- acetate + ATP + CoA -> acetyl-CoA + AMP + PPi in the cytosol. MAR04097 (EC 6.2.1.1), encoded by ACSS2. PMID 10843999, 11150295, 2884217, 4737256, 5995.
- acetate + ATP + H+ -> acetyl adenylate + PPi in the cytosol. MAR04133 (EC 6.2.1.1), encoded by ACSS2. PMID 10843999, 14086739, 238571, 2901103.
- acetyl adenylate + CoA -> acetyl-CoA + AMP + H+ in the cytosol. MAR04108 (EC 6.2.1.1), encoded by ACSS2. PMID 10843999, 14086739, 238571, 2901103.
- ethanol + NADP+ -> acetaldehyde + H+ + NADPH in the cytosol. MAR03907 (EC 1.1.1.2), encoded by AKR1A1.
- CoA + NAD+ + pyruvate -> acetyl-CoA + CO2 + NADH in the mitochondria. MAR04137 (EC 1.2.4.1, 2.3.1.12, 1.8.1.4, 1.2.1.51), encoded by DLD and PDHX and (PDHA1 or PDHA2) and DLAT and PDHB. PMID 11079566, 2643922, 8548923, 2249846. Closed in the default model.
- H+ + NADH + pyruvate <-> L-lactate + NAD+ in the peroxisome. MAR04281 (EC 1.1.1.27), encoded by LDHB or LDHA or UEVLD or LDHC or LDHAL6A or LDHAL6B. PMID 12042361, 17045662, 7449128, 9927705.
- acetaldehyde + H2O + NAD+ -> acetate + 2 H+ + NADH in the mitochondria. MAR08357 (EC 1.2.1.3), encoded by ALDH3A2 or ALDH2 or ALDH1B1 or ALDH9A1 or ALDH7A1. Closed in the default model.
- acetate + ATP + CoA -> acetyl-CoA + AMP + PPi in the mitochondria. MAR04099 (EC 6.2.1.1), encoded by ACSS3 or ACSS1. PMID 10843999, 11150295, 2884217, 4737256, 5995. Closed in the default model.
- H2O + methylglyoxal + NADP+ -> 2 H+ + NADPH + pyruvate in the cytosol. MAR04360 (EC 1.2.1.49), encoded by PTGR3. PMID 20958, 4383524, 4391087, 6014, 7107625, 7107626, 7144586, 7763257, 7993370. Closed in the default model.
- H+ + NADH + pyruvate -> L-lactate + NAD+ in the cytosol. MAR04388 (EC 1.1.1.27), encoded by LDHB or LDHA or UEVLD or LDHC or LDHAL6A or LDHAL6B. PMID 12042361, 17045662, 7449128, 9927705. Closed in the default model.
- 2-phospho-D-glycerate -> H2O + PEP in the cytosol. MAR04363 (EC 4.2.1.11), encoded by ENO1 or ENO3 or ENO2. PMID 3536714, 7357031. Closed in the default model.
- ADP + H+ + PEP -> ATP + pyruvate in the cytosol. MAR04358 (EC 2.7.1.40), encoded by PKM or TMEM54 or PKLR or HCN3. PMID 1009117, 7154942. Closed in the default model.
- 2-phospho-D-glycerate <-> 3-phospho-D-glycerate in the cytosol. MAR04365 (EC 5.4.2.11), encoded by PGAM2 or PGAM1 or BPGM or PGAM4. PMID 2840859, 6322090, 9688259.
- 1,3-bisphospho-D-glycerate + ADP <-> 3-phospho-D-glycerate + ATP in the cytosol. MAR04368 (EC 2.7.2.3), encoded by CRISP3 or PGK1 or MIA3 or PGK2. PMID 367367, 4203909.
- 1,3-bisphospho-D-glycerate + H2O -> 3-phospho-D-glycerate + H+ + Pi in the cytosol. MAR04370 (EC 3.6.1.7), encoded by ACYP1 or ACYP2.
- 1,3-bisphospho-D-glycerate -> 2,3-bisphospho-D-glycerate + H+ in the cytosol. MAR04371 (EC 5.4.2.1, 5.4.2.4), encoded by PGAM2 or PGAM1 or BPGM or PGAM4.
- 2,3-bisphospho-D-glycerate + H2O -> 3-phospho-D-glycerate + Pi in the cytosol. MAR04372 (EC 3.1.3.13), encoded by BPGM.
- 1,3-bisphospho-D-glycerate + H+ + NADH <-> GAP + NAD+ + Pi in the cytosol. MAR04373 (EC 1.2.1.12), encoded by GAPDHS or GAPDH. PMID 12027953, 14993695, 3370218, 7144574.
- DHAP + GAP -> fructose-1,6-bisphosphate in the cytosol. MAR04375 (EC 4.1.2.13), encoded by ALDOC or ALDOB or ALDOA or LOC112694756. PMID 10641038, 10797566, 12417303, 12676688, 1392515, 2752067. Closed in the default model.
- fructose-1,6-bisphosphate + H2O -> fructose-6-phosphate + Pi in the cytosol. MAR04377 (EC 3.1.3.11), encoded by FBP2 or FBP1. PMID 15295071, 214743, 3032541. Closed in the default model.
- ATP + fructose-6-phosphate -> ADP + fructose-1,6-bisphosphate + H+ in the cytosol. MAR04379 (EC 2.7.1.11), encoded by PFKP or PFKL or PFKM. PMID 12049998, 5667967. Closed in the default model.
- fructose-6-phosphate + UTP -> fructose-1,6-bisphosphate + H+ + UDP in the cytosol. MAR04301 (EC 2.7.1.11), encoded by PFKP or PFKL or PFKM or CFAP410. PMID 11945275, 4276999. Closed in the default model.
- fructose-6-phosphate <-> glucose-6-phosphate in the cytosol. MAR04381 (EC 5.3.1.9), encoded by GPI. PMID 2272676, 2843500.
- glucose-1-phosphate <-> glucose-6-phosphate in the cytosol. MAR04396 (EC 5.4.2.2, 5.4.2.5, 5.4.2.6, 5.2.2.2), encoded by PGM1 or PGM5 or PGM2. PMID 600270.
- beta-D-glucose-6-phosphate <-> glucose-6-phosphate in the cytosol. MAR07748 (EC 5.3.1.9), encoded by GPI.
- beta-D-glucose-6-phosphate <-> fructose-6-phosphate in the cytosol. MAR07749 (EC 5.3.1.9), encoded by GPI.
- DHAP <-> GAP in the cytosol. MAR04391 (EC 5.3.1.1), encoded by TPI1. PMID 1168838, 15262334, 15522269, 1959537, 2339591.
- glucose-6-phosphate + H2O -> glucose + Pi in the endoplasmic reticulum. MAR04521 (EC 3.1.3.9), encoded by G6PC1 or G6PC3 or G6PC2. PMID 12101013, 12485600, 1662952, 6291517, 6321405, 6935637. Closed in the default model.
- H+ + lipoamide + pyruvate -> CO2 + S-acetyldihydrolipoamide in the mitochondria. MAR06410 (EC 1.2.4.1), encoded by (PDHA1 and PDHB) or (PDHA2 and PDHB). PMID 18032470, 2323578, 2748588.
- CoA + S-acetyldihydrolipoamide -> acetyl-CoA + dihydrolipoamide in the mitochondria. MAR06412 (EC 2.3.1.12), encoded by (DLD and PDHA1 and DLAT and PDHB) or (DLD and DLAT and PDHA2 and PDHB). PMID 12108679, 14741190.
- beta-D-glucose <-> glucose in the cytosol. MAR07745 (EC 5.1.3.3), encoded by GALM.
- ATP + glucose -> ADP + glucose-6-phosphate + H+ in the cytosol. MAR04394 (EC 2.7.1.1, 2.7.1.2, 2.7.1.147), encoded by GCK or HKDC1 or HK1 or ADPGK or HK2 or HK3. PMID 16906315, 7061426, 7150652, 8717435. Closed in the default model.
- ATP + beta-D-glucose -> ADP + beta-D-glucose-6-phosphate + H+ in the cytosol. MAR07746 (EC 2.7.1.1, 2.7.1.2), encoded by GCK or HKDC1 or HK1 or HK2 or HK3. Closed in the default model.
- ADP + beta-D-glucose -> AMP + beta-D-glucose-6-phosphate + H+ in the cytosol. MAR07747 (EC 2.7.1.147), encoded by ADPGK.
- ethanol + H2O2 -> acetaldehyde + 2 H2O in the peroxisome. MAR08360 (EC 1.11.1.6), encoded by CAT.
- ethanol + H+ + NADPH + O2 -> acetaldehyde + 2 H2O + NADP+ in the cytosol. MAR08757, encoded by CYP2E1. Closed in the default model.
- FAD [mitochondria] + sn-glycerol-3-phosphate [cytosol] -> DHAP [cytosol] + FADH2 [mitochondria]. Glycerol-3-Phosphate Dehydrogenase (FAD), Mitochondrial (EC 1.1.99.5), encoded by GPD2. PMID 11385633, 8549872.
- DHAP + erythrose-4-phosphate -> sedoheptulose-1,7-bisphosphate in the cytosol. MAR04355 (EC 4.1.2.13), encoded by ALDOC or ALDOB or ALDOA or LOC112694756. PMID 10214945, 2198022, 4052378, 4084320, 6952783. Closed in the default model.